One subsystem of SRR9274619.asm1 (Gibbons-Lab/2021_microbiome_course_data), a genome-scale metabolic model of an organism or community that the file does not name: 13 reactions and 11 genes.
The model file names no subsystems; reactions are grouped by the subsystem or pathway that their identifiers have in BiGG, VMH, KEGG or MetaCyc, so a group may be only a fragment of its pathway.

reaction | equation | compartment | EC | gene rule | PMID
Folate reductase | Folate + Nicotinamide adenine dinucleotide phosphate - reduced + H+ => 7,8-Dihydrofolate + Nicotinamide adenine dinucleotide phosphate | cytosol | 1.5.1.3 | k141_26_279 | -
Formate-tetrahydrofolate ligase | ATP + Formate + 5,6,7,8-Tetrahydrofolate => 10-Formyltetrahydrofolate + ADP + Phosphate | cytosol | 6.3.4.3 | k141_15_19 or k141_6_266 | -
Methenyltetrahydrofolate cyclohydrolase | H2O + 5,10-Methenyltetrahydrofolate <=> 10-Formyltetrahydrofolate + H+ | cytosol | 1.5.1.15, 3.5.4.9 | k141_15_19 or k141_6_266 | -
Glycine Cleavage System | Glycine + Nicotinamide adenine dinucleotide + 5,6,7,8-Tetrahydrofolate => CO2 + 5,10-Methylenetetrahydrofolate + Nicotinamide adenine dinucleotide - reduced + Ammonium | cytosol | 1.4.4.2, 1.8.1.4, 2.1.2.10 | k141_8_1 or (k141_28_41 and k141_8_1) | -
Methylenetetrahydrofolate dehydrogenase (NADP) | 5,10-Methylenetetrahydrofolate + Nicotinamide adenine dinucleotide phosphate <=> 5,10-Methenyltetrahydrofolate + Nicotinamide adenine dinucleotide phosphate - reduced | cytosol | 1.5.1.5 | k141_15_19 or k141_6_266 | -
Methenyltetrahydrofolate cyclohydrolase | H2O + 5,10-Methenyltetrahydrofolate => 10-Formyltetrahydrofolate + H+ | cytosol | 1.5.1.15, 3.5.4.9 | k141_6_266 | -
Tetrahydrofolate aminomethyltransferase | H2O + 5,10-Methenyltetrahydrofolate => 5-Formyltetrahydrofolate + H+ | cytosol | 2.1.2.10 | k141_28_6 | -
5 formethyltetrahydrofolate cyclo ligase | 5-Formyltetrahydrofolate + ATP => ADP + 5,10-Methenyltetrahydrofolate + Phosphate | cytosol | 6.3.3.2 | k141_19_96 | -
Methylenetetrahydrofolate dehydrogenase  NAD | 5,10-Methylenetetrahydrofolate + Nicotinamide adenine dinucleotide => 5,10-Methenyltetrahydrofolate + Nicotinamide adenine dinucleotide - reduced | cytosol | 1.5.1.15 | k141_6_266 | -
5,10-methylenetetrahydrofolate reductase (NADH) | 2 H+ + 5,10-Methylenetetrahydrofolate + Nicotinamide adenine dinucleotide - reduced => 5-Methyltetrahydrofolate + Nicotinamide adenine dinucleotide | cytosol | 1.5.1.20 | k141_6_122 | -
5 10 methylenetetrahydrofolatereductase  NADPH | 2 H+ + 5,10-Methylenetetrahydrofolate + Nicotinamide adenine dinucleotide phosphate - reduced => 5-Methyltetrahydrofolate + Nicotinamide adenine dinucleotide phosphate | cytosol | 1.5.1.20 | k141_6_122 | -
2-amino-4-hydroxy-6-hydroxymethyldihydropteridine diphosphokinase | 2 Amino 4 hydroxy 6 hydroxymethyl 7 8 dihydropteridine + ATP => 2 Amino 4 hydroxy 6 hydroxymethyl 7 8 dihydropteridine diphosphate + AMP + H+ | cytosol | - | k141_26_266 or k141_26_268 | -
Dihydropteroate synthase | 2 Amino 4 hydroxy 6 hydroxymethyl 7 8 dihydropteridine diphosphate + 4-Aminobenzoate => Dihydropteroate + Diphosphate | cytosol | 2.5.1.15 | k141_26_267 | -

Genes: k141_26_267, k141_26_279, k141_19_96, k141_15_19, k141_6_266, k141_8_1, k141_28_41, k141_26_266, k141_26_268, k141_6_122, k141_28_6

Subsystem: Folate Metabolism